AGORA 1.03 Kytococcus sedentarius DSM 20547: Unassigned
Organism: Kytococcus sedentarius DSM 20547
6 reactions and 7 genes.

1. Propanoate:CoA ligase (AMP-forming) irreversible (r0318i)
   ATP + proton + propionate → Propinol adenylate + Diphosphate  (cytosol)
   Genes: g.1725.peg.929 or g.1725.peg.617

2. Propinol Adenylate:Coa Ligase (AMP-Forming) Ec:6.2.1.17 Ec:6.2.1.1 (r0220)
   Propinol adenylate + Coenzyme A ⇌ AMP + proton + Propanoyl-CoA  (cytosol)
   Genes: g.1725.peg.929 or g.1725.peg.617

3. D-Glyceraldehyde:NAD+ Oxidoreductase Ec:1.2.1.3 (r0392)
   D-Glyceraldehyde + Water + Nicotinamide adenine dinucleotide ⇌ D-glycerate + 2 proton + Nicotinamide adenine dinucleotide - reduced  (cytosol)
   Genes: g.1725.peg.1187 or g.1725.peg.2292 or g.1725.peg.997

4. ATP:(R)-Glycerate 3-Phosphotransferase Ec:2.7.1.31 (r0339)
   ATP + D-glycerate → 3-Phospho-D-glycerate + ADP + proton  (cytosol)
   Genes: g.1725.peg.393

5. Isocitrate:NADP+ Oxidoreductase (Decarboxylating) Ec:1.1.1.42 (r0422)
   Isocitrate + Nicotinamide adenine dinucleotide phosphate ⇌ oxalatosuccinate(3-) + proton + Nicotinamide adenine dinucleotide phosphate - reduced  (cytosol)
   Genes: g.1725.peg.640

6. Oxalosuccinate:NADP+ Oxidoreductase (Decarboxylating) Ec:1.1.1.42 (r0082)
   oxalatosuccinate(3-) + proton → 2-Oxoglutarate + carbon dioxide  (cytosol)
   Genes: g.1725.peg.640

Genes: g.1725.peg.640, g.1725.peg.929, g.1725.peg.617, g.1725.peg.393, g.1725.peg.1187, g.1725.peg.2292, g.1725.peg.997